One subsystem of 102618.7 (emmamglass/PATHGENN), a genome-scale metabolic model of Helicobacter pylori NCTC 11637 = CCUG 17874 = ATCC 43504 = JCM 12093: 17 reactions and 17 genes.
The model file names no subsystems; reactions are grouped by the subsystem or pathway that their identifiers have in BiGG, VMH, KEGG or MetaCyc, so a group may be only a fragment of its pathway.
Gene identifiers with a prefix, such as hpg:HPG27_951, appear to be sequence matches in KEGG and can belong to other species.

- L-Arginine + H+ <=> Agmatine + CO2 in the cytosol. ARGDC (EC 4.1.1.19), encoded by hpg:HPG27_951.
- H2O + Agmatine => NH3 + N-Carbamoylputrescine in the cytosol. AGMATINE-DEIMINASE-RXN (EC 3.5.3.12), encoded by hpf:HPF30_1251.
- N-Carbamoylputrescine + H2O + 2 H+ => CO2 + NH3 + Putrescine in the cytosol. N-Carbamoylputrescine amidohydrolase (EC 3.5.1.53), encoded by hpy:HP0757.
- (2S,4R)-2-amino-4-hydroxypentanedioate + 2-Oxoglutarate <=> (2R)-2-hydroxy-4-oxopentanedioate + L-Glutamate in the cytosol. L-erythro-4-Hydroxyglutamate:2-oxoglutarate aminotransferase (EC 2.6.1.1, 2.6.1.23), encoded by hpg:HPG27_632.
- L-Glutamate5-semialdehyde + H2O + NAD <=> NADH + L-Glutamate + 2 H+ in the cytosol. L-Glutamate 5-semialdehyde:NAD+ oxidoreductase (EC 1.2.1.88, 1.5.1.12), encoded by hpl:HPB8_1512.
- L-Proline + NADP <=> 1-Pyrroline-5-carboxylate + NADPH + 2 H+ in the cytosol. 1-pyrroline-5-carboxylate reductase (EC 1.5.1.2), encoded by hpl:HPB8_341.
- NAD + L-Proline <=> NADH + 2 H+ + 1-Pyrroline-5-carboxylate in the cytosol. 1-pyrroline-5-carboxylate reductase (EC 1.5.1.2), encoded by hpl:HPB8_341.
- trans-4-Hydroxy-L-proline + NAD <=> 3-Hydroxy-L-1-pyrroline-5-carboxylate + NADH + 2 H+ in the cytosol. HPROa (EC 1.5.1.2), encoded by hpl:HPB8_341.
- NADP + trans-4-Hydroxy-L-proline <=> NADPH + 2 H+ + 3-Hydroxy-L-1-pyrroline-5-carboxylate in the cytosol. L-hydroxyproline dehydrogenase (NADP) (EC 1.5.1.2), encoded by hpl:HPB8_341.
- H2O + L-Arginine <=> Ornithine + Urea in the cytosol. ARGINASE-RXN (EC 3.5.3.1), encoded by hpy:HP1399.
- 4-Hydroxy-L-glutamate + NADH + 2 H+ <=> L-4-Hydroxyglutamatesemialdehyde + H2O + NAD in the cytosol. L-erythro-4-Hydroxyglutamate:NAD+ oxidoreductase (EC 1.5.1.12, 1.5.99.8), encoded by hpl:HPB8_1512.
- L-Proline => D-Proline in the cytosol. Proline Racemase (EC 5.1.1.4), encoded by hdi:HDIA_0807.
- 4-Guanidinobutanamide + H2O => 4-Guanidinobutanoate + NH3 in the cytosol. 4-Guanidinobutanamide amidohydrolase (EC 3.5.1.4), encoded by lagg:B0E33_10030 or hpy:HP0294 or vei:Veis_0353.
- (2S)-2-amino-5-[(3-aminopropyl)amino]pentanoate + H+ => CO2 + Spermidine in the cytosol. carboxyspermidine carboxy-lyase (spermidine-forming) (EC 4.1.1.-, 4.1.1.96), encoded by hpm:HPSJM_00110.
- (2S)-2-amino-4-[(3-aminopropyl)amino]butanoate + H+ => Bis(3-aminopropyl)amine + CO2 in the cytosol. carboxynorspermidine carboxy-lyase (norspermidine-forming) (EC 4.1.1.-, 4.1.1.96), encoded by hpm:HPSJM_00110.
- Creatinine + H2O + H+ <=> N-Methylhydantoin + NH3 in the cytosol. Creatinine iminohydrolase (EC 3.5.4.1, 3.5.4.21), encoded by loki:Lokiarch_40350.
- N-Methylhydantoin + 2 H2O + ATP => N-Carbamoylsarcosine + ADP + Phosphate + 2 H+ in the cytosol. N-Methylimidazolidine-2,4-dione amidohydrolase (ATP-hydrolysing) (EC 3.5.2.14), encoded by hps:HPSH_03375 or hpa:HPAG1_0680 or hpy:HP0695 or bts:Btus_1120.

Genes: hps:HPSH_03375, hpa:HPAG1_0680, hpy:HP0695, bts:Btus_1120, hpg:HPG27_951, hpg:HPG27_632, hpl:HPB8_341, hpy:HP0757, hpy:HP1399, hpl:HPB8_1512, hdi:HDIA_0807, lagg:B0E33_10030, hpy:HP0294, vei:Veis_0353, hpm:HPSJM_00110, hpf:HPF30_1251, loki:Lokiarch_40350

Subsystem: Arginine and proline metabolism